# Cardiolipin Biosynthesis CL(i-12:0/15:0/16:0/25:0) (SMP0232331)

Organism: Homo sapiens
Category: Metabolite Pathway / Metabolic

## Description
Cardiolipin (CL) is an important component of the inner mitochondrial membrane where it constitutes about 20% of the total lipid composition. It is essential for the optimal function of numerous enzymes that are involved in mitochondrial energy metabolism (Wikipedia). Cardiolipin biosynthesis occurs mainly in the mitochondria, but there also exists an alternative synthesis route for CDP-diacylglycerol that takes place in the endoplasmic reticulum. This second route may supplement this pathway. All membrane-localized enzymes are coloured dark green in the image. First, dihydroxyacetone phosphate (or glycerone phosphate) from glycolysis is used by the cytosolic enzyme glycerol-3-phosphate dehydrogenase [NAD(+)] to synthesize sn-glycerol 3-phosphate. Second, the mitochondrial outer membrane enzyme glycerol-3-phosphate acyltransferase esterifies an acyl-group to the sn-1 position of sn-glycerol 3-phosphate to form 1-acyl-sn-glycerol 3-phosphate (lysophosphatidic acid or LPA). Third, the enzyme 1-acyl-sn-glycerol-3-phosphate acyltransferase converts LPA into phosphatidic acid (PA or 1,2-diacyl-sn-glycerol 3-phosphate) by esterifying an acyl-group to the sn-2 position of the glycerol backbone. PA is then transferred to the inner mitochondrial membrane to continue cardiolipin synthesis. Fourth, magnesium-dependent phosphatidate cytidylyltransferase catalyzes the conversion of PA into CDP-diacylglycerol. Fifth, CDP-diacylglycerol--glycerol-3-phosphate 3-phosphatidyltransferase synthesizes phosphatidylglycerophosphate (PGP). Sixth, phosphatidylglycerophosphatase and protein-tyrosine phosphatase dephosphorylates PGP to form phosphatidylglycerol (PG). Last, cardiolipin synthase catalyzes the synthesis of cardiolipin by transferring a phosphatidyl group from a second CDP-diacylglycerol to PG. It requires a divalent metal cation cofactor.

## Proteins
Glycerol-3-phosphate dehydrogenase [NAD(+)], cytoplasmic (GPD1, P21695); 1-Acyl-sn-glycerol-3-phosphate acyltransferase epsilon (AGPAT5, Q9NUQ2); Phosphatidate cytidylyltransferase 2 (CDS2, O95674); CDP-diacylglycerol--glycerol-3-phosphate 3-phosphatidyltransferase, mitochondrial (PGS1, Q32NB8); Phosphatidylglycerophosphatase and protein-tyrosine phosphatase 1 (PTPMT1, Q8WUK0); Cardiolipin synthase (CRLS1, Q9UJA2); Glycerol-3-phosphate acyltransferase

## Genes in the diagram
GPAM

## Metabolites
CDP-DG(16:0/25:0); Coenzyme A; Cytidine monophosphate; Cytidine triphosphate; Dihydroxyacetone phosphate; Glycerol 3-phosphate; Hydrogen Ion; Isododecanoyl-CoA; LysoPA(i-12:0/0:0); NAD; NADH; Pentadecanoyl-CoA; PG(16:0/16:0); Phosphate; Pyrophosphate; Water

## Reactions among these elements
1. Dihydroxyacetone phosphate + NADH => Glycerol 3-phosphate + NAD; catalyst: Glycerol-3-phosphate dehydrogenase [NAD(+)], cytoplasmic (GPD1)
2. Isododecanoyl-CoA + Glycerol 3-phosphate => Coenzyme A + LysoPA(i-12:0/0:0); catalyst: Glycerol-3-phosphate acyltransferase (GPAM)

## References
PMID 16678169, PMID 21173190, PMID 22409430, PMID 18238778, PMID 16460752, PMID 24549054, PMID 7772607, PMID 14702039, PMID 17974005